Cardiolipin Biosynthesis CL(18:1(9Z)/18:1(9Z)/22:6(4Z,7Z,10Z,13Z,16Z,19Z)/20:5(5Z,8Z,11Z,14Z,17Z)) (SMP0214729)

Organism: Homo sapiens
Category: Metabolite Pathway / Metabolic

Summary
Cardiolipin (CL) is an important component of the inner mitochondrial membrane where it constitutes about 20% of the total lipid composition. It is essential for the optimal function of numerous enzymes that are involved in mitochondrial energy metabolism (Wikipedia). Cardiolipin biosynthesis occurs mainly in the mitochondria, but there also exists an alternative synthesis route for CDP-diacylglycerol that takes place in the endoplasmic reticulum. This second route may supplement this pathway. All membrane-localized enzymes are coloured dark green in the image. First, dihydroxyacetone phosphate (or glycerone phosphate) from glycolysis is used by the cytosolic enzyme glycerol-3-phosphate dehydrogenase [NAD(+)] to synthesize sn-glycerol 3-phosphate. Second, the mitochondrial outer membrane enzyme glycerol-3-phosphate acyltransferase esterifies an acyl-group to the sn-1 position of sn-glycerol 3-phosphate to form 1-acyl-sn-glycerol 3-phosphate (lysophosphatidic acid or LPA). Third, the enzyme 1-acyl-sn-glycerol-3-phosphate acyltransferase converts LPA into phosphatidic acid (PA or 1,2-diacyl-sn-glycerol 3-phosphate) by esterifying an acyl-group to the sn-2 position of the glycerol backbone. PA is then transferred to the inner mitochondrial membrane to continue cardiolipin synthesis. Fourth, magnesium-dependent phosphatidate cytidylyltransferase catalyzes the conversion of PA into CDP-diacylglycerol. Fifth, CDP-diacylglycerol--glycerol-3-phosphate 3-phosphatidyltransferase synthesizes phosphatidylglycerophosphate (PGP). Sixth, phosphatidylglycerophosphatase and protein-tyrosine phosphatase dephosphorylates PGP to form phosphatidylglycerol (PG). Last, cardiolipin synthase catalyzes the synthesis of cardiolipin by transferring a phosphatidyl group from a second CDP-diacylglycerol to PG. It requires a divalent metal cation cofactor.

Reactions among these elements
1. Dihydroxyacetone phosphate + NADH => Glycerol 3-phosphate + NAD; catalysed by Glycerol-3-phosphate dehydrogenase [NAD(+)], cytoplasmic (GPD1)
2. Oleoyl-CoA + Glycerol 3-phosphate => Coenzyme A + LysoPA(18:1(9Z)/0:0); catalysed by Glycerol-3-phosphate acyltransferase (GPAM), glycerol-3-phosphate acyltransferase
3. LysoPA(18:1(9Z)/0:0) + Oleoyl-CoA => PA(18:1(9Z)/18:1(9Z)) + Coenzyme A; catalysed by 1-Acyl-sn-glycerol-3-phosphate acyltransferase epsilon (AGPAT5)
4. Cytidine triphosphate + PA(18:1(9Z)/18:1(9Z)) => Pyrophosphate + CDP-DG(18:1(9Z)/18:1(9Z)); catalysed by Phosphatidate cytidylyltransferase 2 (CDS2)
5. CDP-DG(18:1(9Z)/18:1(9Z)) + Glycerol 3-phosphate => PGP(18:1(9Z)/18:1(9Z)) + Cytidine monophosphate; catalysed by CDP-diacylglycerol--glycerol-3-phosphate 3-phosphatidyltransferase, mitochondrial (PGS1)

Proteins
Glycerol-3-phosphate dehydrogenase [NAD(+)], cytoplasmic (GPD1, P21695); 1-Acyl-sn-glycerol-3-phosphate acyltransferase epsilon (AGPAT5, Q9NUQ2); Phosphatidate cytidylyltransferase 2 (CDS2, O95674); CDP-diacylglycerol--glycerol-3-phosphate 3-phosphatidyltransferase, mitochondrial (PGS1, Q32NB8); Phosphatidylglycerophosphatase and protein-tyrosine phosphatase 1 (PTPMT1, Q8WUK0); Cardiolipin synthase (CRLS1, Q9UJA2); Glycerol-3-phosphate acyltransferase

Genes in the diagram
GPAM

Metabolites
CDP-DG(18:1(9Z)/18:1(9Z)); Coenzyme A; Cytidine monophosphate; Cytidine triphosphate; Dihydroxyacetone phosphate; Glycerol 3-phosphate; Hydrogen Ion; LysoPA(18:1(9Z)/0:0); NAD; NADH; Oleoyl-CoA; PA(18:1(9Z)/18:1(9Z)); PG(16:0/16:0); PGP(18:1(9Z)/18:1(9Z)); Phosphate; Pyrophosphate; Water

References
PMID 16678169, PMID 21173190, PMID 22409430, PMID 16460752, PMID 24549054, PMID 7772607, PMID 14702039, PMID 17974005